# Metabolic pathways - Candidatus Rickettsiella viridis (part 2 of 4)
KEGG pathway rvi01100
Organism: Candidatus Rickettsiella viridis (Prokaryotes > Bacteria > other Gammaproteobacteria > Rickettsiella)
Derived from the reference map by orthology, which does not show that the pathway is active here.

GDP-Man biosynthesis, Fru-6P => GDP-Man (module M01000, complete in this genome)
3. D-Mannose 1-phosphate <=> GDP-mannose. GTP + D-Mannose 1-phosphate <=> Diphosphate + GDP-mannose (R00885, EC 2.7.7.13). Catalysed by mannose-1-phosphate guanylyltransferase / mannose-6-phosphate isomerase: wbpW.

Polyamine biosynthesis, arginine => ornithine => putrescine (module M00134, complete in this genome)
1. L-Arginine <=> L-Ornithine. L-Arginine + H2O <=> L-Ornithine + Urea (R00551, EC 3.5.3.1). Catalysed by arginase: rocF (RVIR1_11290).
2. L-Ornithine <=> Putrescine. L-Ornithine <=> Putrescine + CO2 (R00670, EC 4.1.1.17). Catalysed by ornithine decarboxylase: speF (RVIR1_13590).

Cysteine biosynthesis, homocysteine + serine => cysteine (module M00338, complete in this genome)
1. L-Serine + L-Homocysteine <=> L-Cystathionine. L-Serine + L-Homocysteine <=> L-Cystathionine + H2O (R01290, EC 4.2.1.22). Catalysed by cystathionine beta-synthase: cysK (RVIR1_06850).
2. L-Cystathionine <=> L-Cysteine. L-Cystathionine + H2O <=> L-Cysteine + Ammonia + 2-Oxobutanoate (R01001, EC 4.4.1.1). Catalysed by cystathionine gamma-lyase: metB (RVIR1_14050).

Proline degradation, proline => glutamate (module M00970, complete in this genome)
1. L-Proline <=> (S)-1-Pyrroline-5-carboxylate. L-Proline + Quinone <=> (S)-1-Pyrroline-5-carboxylate + Hydroquinone (R01253, EC 1.5.5.2). Catalysed by RHH-type transcriptional regulator, proline utilization regulon repressor / proline dehydrogenase / delta 1-pyrroline-5-carboxylate dehydrogenase: putA (RVIR1_09600).
2. (S)-1-Pyrroline-5-carboxylate <=> L-Glutamate 5-semialdehyde. L-Glutamate 5-semialdehyde <=> (S)-1-Pyrroline-5-carboxylate + H2O (R03314). Non-enzymatic.
3. L-Glutamate 5-semialdehyde <=> L-Glutamate. L-Glutamate 5-semialdehyde + NADP+ + H2O <=> L-Glutamate + NADPH + H+ (R13148, EC 1.2.1.88). Catalysed by RHH-type transcriptional regulator, proline utilization regulon repressor / proline dehydrogenase / delta 1-pyrroline-5-carboxylate dehydrogenase: putA.

beta-Oxidation (module M00087, partly present)
1. Palmitoyl-CoA <=> trans-Hexadec-2-enoyl-CoA. Palmitoyl-CoA + FAD <=> trans-Hexadec-2-enoyl-CoA + FADH2 (R01279, EC 1.3.99.-). Catalysed by acyl-CoA dehydrogenase: fadE (RVIR1_11990).
2. trans-Hexadec-2-enoyl-CoA <=> (S)-3-Hydroxyhexadecanoyl-CoA. (S)-3-Hydroxyhexadecanoyl-CoA <=> trans-Hexadec-2-enoyl-CoA + H2O (R04738, EC 4.2.1.17). Catalysed by 3-hydroxyacyl-CoA dehydrogenase / enoyl-CoA hydratase / 3-hydroxybutyryl-CoA epimerase: yfcX (RVIR1_11970).
3. (S)-3-Hydroxyhexadecanoyl-CoA <=> 3-Oxopalmitoyl-CoA. (S)-3-Hydroxyhexadecanoyl-CoA + NAD+ <=> 3-Oxopalmitoyl-CoA + NADH + H+ (R04737, EC 1.1.1.35). Catalysed by 3-hydroxyacyl-CoA dehydrogenase / enoyl-CoA hydratase / 3-hydroxybutyryl-CoA epimerase: yfcX.
4. 3-Oxopalmitoyl-CoA <=> Tetradecanoyl-CoA + Acetyl-CoA. Reaction R03991. No gene is listed for this step.
5. Tetradecanoyl-CoA <=> trans-Tetradec-2-enoyl-CoA. Tetradecanoyl-CoA + FAD <=> trans-Tetradec-2-enoyl-CoA + FADH2 (R03990, EC 1.3.99.-). Catalysed by acyl-CoA dehydrogenase: fadE.
6. trans-Tetradec-2-enoyl-CoA <=> (S)-3-Hydroxytetradecanoyl-CoA. (S)-3-Hydroxytetradecanoyl-CoA <=> trans-Tetradec-2-enoyl-CoA + H2O (R04740, EC 4.2.1.17). Catalysed by 3-hydroxyacyl-CoA dehydrogenase / enoyl-CoA hydratase / 3-hydroxybutyryl-CoA epimerase: yfcX.
7. (S)-3-Hydroxytetradecanoyl-CoA <=> 3-Oxotetradecanoyl-CoA. (S)-3-Hydroxytetradecanoyl-CoA + NAD+ <=> 3-Oxotetradecanoyl-CoA + NADH (R04739, EC 1.1.1.35). Catalysed by 3-hydroxyacyl-CoA dehydrogenase / enoyl-CoA hydratase / 3-hydroxybutyryl-CoA epimerase: yfcX.
8. 3-Oxotetradecanoyl-CoA <=> Lauroyl-CoA + Acetyl-CoA. Reaction R03858. No gene is listed for this step.
9. Lauroyl-CoA <=> 2-trans-Dodecenoyl-CoA. Lauroyl-CoA + FAD <=> 2-trans-Dodecenoyl-CoA + FADH2 (R03857, EC 1.3.99.-). Catalysed by acyl-CoA dehydrogenase: fadE.
10. 2-trans-Dodecenoyl-CoA <=> (S)-3-Hydroxydodecanoyl-CoA. (S)-3-Hydroxydodecanoyl-CoA <=> 2-trans-Dodecenoyl-CoA + H2O (R04170, EC 4.2.1.17). Catalysed by 3-hydroxyacyl-CoA dehydrogenase / enoyl-CoA hydratase / 3-hydroxybutyryl-CoA epimerase: yfcX.
11. (S)-3-Hydroxydodecanoyl-CoA <=> 3-Oxododecanoyl-CoA. (S)-3-Hydroxydodecanoyl-CoA + NAD+ <=> 3-Oxododecanoyl-CoA + NADH + H+ (R04741, EC 1.1.1.35). Catalysed by 3-hydroxyacyl-CoA dehydrogenase / enoyl-CoA hydratase / 3-hydroxybutyryl-CoA epimerase: yfcX.
12. 3-Oxododecanoyl-CoA <=> Decanoyl-CoA + Acetyl-CoA. Reaction R04742. No gene is listed for this step.
13. Decanoyl-CoA <=> trans-Dec-2-enoyl-CoA. Decanoyl-CoA + FAD <=> trans-Dec-2-enoyl-CoA + FADH2 (R04754, EC 1.3.99.-). Catalysed by acyl-CoA dehydrogenase: fadE.
14. trans-Dec-2-enoyl-CoA <=> (S)-Hydroxydecanoyl-CoA. (S)-Hydroxydecanoyl-CoA <=> trans-Dec-2-enoyl-CoA + H2O (R04744, EC 4.2.1.17). Catalysed by 3-hydroxyacyl-CoA dehydrogenase / enoyl-CoA hydratase / 3-hydroxybutyryl-CoA epimerase: yfcX.
15. (S)-Hydroxydecanoyl-CoA <=> 3-Oxodecanoyl-CoA. Reaction R04743. No gene is listed for this step.
16. 3-Oxodecanoyl-CoA <=> Octanoyl-CoA + Acetyl-CoA. Reaction R03778. No gene is listed for this step.
17. Octanoyl-CoA <=> trans-Oct-2-enoyl-CoA. Octanoyl-CoA + FAD <=> trans-Oct-2-enoyl-CoA + FADH2 (R03777, EC 1.3.99.-). Catalysed by acyl-CoA dehydrogenase: fadE.
18. trans-Oct-2-enoyl-CoA <=> (S)-3-Hydroxyoctanoyl-CoA. (S)-3-Hydroxyoctanoyl-CoA <=> trans-Oct-2-enoyl-CoA + H2O (R04746, EC 4.2.1.17). Catalysed by 3-hydroxyacyl-CoA dehydrogenase / enoyl-CoA hydratase / 3-hydroxybutyryl-CoA epimerase: yfcX.
19. (S)-3-Hydroxyoctanoyl-CoA <=> 3-Oxooctanoyl-CoA. (S)-3-Hydroxyoctanoyl-CoA + NAD+ <=> 3-Oxooctanoyl-CoA + NADH + H+ (R04745, EC 1.1.1.35). Catalysed by 3-hydroxyacyl-CoA dehydrogenase / enoyl-CoA hydratase / 3-hydroxybutyryl-CoA epimerase: yfcX.
20. 3-Oxooctanoyl-CoA <=> Hexanoyl-CoA + Acetyl-CoA. Reaction R04747. No gene is listed for this step.
21. Hexanoyl-CoA <=> trans-Hex-2-enoyl-CoA. Hexanoyl-CoA + FAD <=> trans-Hex-2-enoyl-CoA + FADH2 (R04751, EC 1.3.99.-). Catalysed by acyl-CoA dehydrogenase: fadE.
22. trans-Hex-2-enoyl-CoA <=> (S)-Hydroxyhexanoyl-CoA. (S)-Hydroxyhexanoyl-CoA <=> trans-Hex-2-enoyl-CoA + H2O (R04749, EC 4.2.1.17). Catalysed by 3-hydroxyacyl-CoA dehydrogenase / enoyl-CoA hydratase / 3-hydroxybutyryl-CoA epimerase: yfcX.
23. (S)-Hydroxyhexanoyl-CoA <=> 3-Oxohexanoyl-CoA. (S)-Hydroxyhexanoyl-CoA + NAD+ <=> 3-Oxohexanoyl-CoA + NADH + H+ (R04748, EC 1.1.1.35). Catalysed by 3-hydroxyacyl-CoA dehydrogenase / enoyl-CoA hydratase / 3-hydroxybutyryl-CoA epimerase: yfcX.
24. 3-Oxohexanoyl-CoA <=> Butanoyl-CoA + Acetyl-CoA. Acetyl-CoA + Butanoyl-CoA <=> CoA + 3-Oxohexanoyl-CoA (R01177, EC 2.3.1.9). Catalysed by acetyl-CoA C-acetyltransferase: RVIR1_11980.
25. Butanoyl-CoA <=> Crotonoyl-CoA. Butanoyl-CoA + FAD <=> FADH2 + Crotonoyl-CoA (R01175, EC 1.3.99.-). Catalysed by acyl-CoA dehydrogenase: fadE.
26. Crotonoyl-CoA <=> (S)-3-Hydroxybutanoyl-CoA. (S)-3-Hydroxybutanoyl-CoA <=> Crotonoyl-CoA + H2O (R03026, EC 4.2.1.17). Catalysed by 3-hydroxyacyl-CoA dehydrogenase / enoyl-CoA hydratase / 3-hydroxybutyryl-CoA epimerase: yfcX.
27. (S)-3-Hydroxybutanoyl-CoA <=> Acetoacetyl-CoA. (S)-3-Hydroxybutanoyl-CoA + NAD+ <=> Acetoacetyl-CoA + NADH + H+ (R01975, EC 1.1.1.35). Catalysed by 3-hydroxyacyl-CoA dehydrogenase / enoyl-CoA hydratase / 3-hydroxybutyryl-CoA epimerase: yfcX.
28. Acetoacetyl-CoA <=> Acetyl-CoA. 2 Acetyl-CoA <=> CoA + Acetoacetyl-CoA (R00238, EC 2.3.1.9). Catalysed by acetyl-CoA C-acetyltransferase: RVIR1_11980.

Citrate cycle (TCA cycle, Krebs cycle) (module M00009, partly present)
1. Acetyl-CoA + Oxaloacetate <=> Citrate. Reaction R00351 (gltA), as in step 1 of module M00010.
2. Citrate <=> Isocitrate. Reaction R01325 (acnA, acnB), as in step 2 of module M00010. Then: Reaction R01900 (acnA, acnB), as in step 2 of module M00010. Alternatively: Reaction R01324 (acnA, acnB), as in step 2 of module M00010.
3. Isocitrate <=> 2-Oxoglutarate. Reaction R01899 (icd), as in step 3 of module M00010. Then: Reaction R00268 (icd), as in step 3 of module M00010. Alternatively: Reaction R00267 (icd), as in step 3 of module M00010.
4. 2-Oxoglutarate + Enzyme N6-(lipoyl)lysine => [Dihydrolipoyllysine-residue succinyltransferase] S-succinyldihydrolipoyllysine. 2-Oxoglutarate + Thiamin diphosphate <=> 3-Carboxy-1-hydroxypropyl-ThPP + CO2 (R00621, EC 1.2.4.2). Catalysed by 2-oxoglutarate dehydrogenase E1 component: sucA (RVIR1_06790). Then: 3-Carboxy-1-hydroxypropyl-ThPP + Enzyme N6-(lipoyl)lysine <=> [Dihydrolipoyllysine-residue succinyltransferase] S-succinyldihydrolipoyllysine + Thiamin diphosphate (R03316, EC 1.2.4.2). Catalysed by 2-oxoglutarate dehydrogenase E1 component: sucA. Alternatively: 2-Oxoglutarate + Enzyme N6-(lipoyl)lysine <=> [Dihydrolipoyllysine-residue succinyltransferase] S-succinyldihydrolipoyllysine + CO2 (R01700, EC 1.2.4.2). Catalysed by 2-oxoglutarate dehydrogenase E1 component: sucA.
5. [Dihydrolipoyllysine-residue succinyltransferase] S-succinyldihydrolipoyllysine => Succinyl-CoA + Enzyme N6-(dihydrolipoyl)lysine. Succinyl-CoA + Enzyme N6-(dihydrolipoyl)lysine <=> CoA + [Dihydrolipoyllysine-residue succinyltransferase] S-succinyldihydrolipoyllysine (R02570, EC 2.3.1.61). Catalysed by 2-oxoglutarate dehydrogenase E2 component (dihydrolipoamide succinyltransferase): sucB (RVIR1_06800).
6. Enzyme N6-(dihydrolipoyl)lysine <=> Enzyme N6-(lipoyl)lysine. Enzyme N6-(dihydrolipoyl)lysine + NAD+ <=> Enzyme N6-(lipoyl)lysine + NADH + H+ (R07618, EC 1.8.1.4). Catalysed by dihydrolipoyl dehydrogenase: lpdA (RVIR1_09540).
7. Succinyl-CoA <=> Succinate. ATP + Succinate + CoA <=> ADP + Orthophosphate + Succinyl-CoA (R00405, EC 6.2.1.5). Catalysed by succinyl-CoA synthetase alpha subunit: sucD (RVIR1_06840); succinyl-CoA synthetase beta subunit: sucC (RVIR1_06830).
8. Succinate <=> Fumarate. Quinone + Succinate <=> Hydroquinone + Fumarate (R02164, EC 1.3.5.1). Catalysed by succinate dehydrogenase flavoprotein subunit: sdhA (RVIR1_06770); succinate dehydrogenase iron-sulfur subunit: sdhB (RVIR1_06780); succinate dehydrogenase membrane anchor subunit: sdhD (RVIR1_06760).
9. Fumarate <=> (S)-Malate. (S)-Malate <=> Fumarate + H2O (R01082, EC 4.2.1.2). Catalysed by fumarate hydratase, class II: fumC (RVIR1_05720).
10. (S)-Malate <=> Oxaloacetate. (S)-Malate + NAD+ <=> Oxaloacetate + NADH + H+ (R00342, EC 1.1.1.37). Catalysed by malate dehydrogenase: mdh (RVIR1_02850).

Tetrahydrofolate biosynthesis, GTP => THF (module M00126, partly present)
1. GTP <=> Formamidopyrimidine nucleoside triphosphate. GTP + H2O <=> Formamidopyrimidine nucleoside triphosphate (R00428, EC 3.5.4.16). Catalysed by GTP cyclohydrolase IA: folE (RVIR1_07610).
2. Formamidopyrimidine nucleoside triphosphate <=> 2,5-Diaminopyrimidine nucleoside triphosphate. Formamidopyrimidine nucleoside triphosphate + H2O <=> 2,5-Diaminopyrimidine nucleoside triphosphate + Formate (R05046, EC 3.5.4.16). Catalysed by GTP cyclohydrolase IA: folE.
3. 2,5-Diaminopyrimidine nucleoside triphosphate <=> 2,5-Diamino-6-(5'-triphosphoryl-3',4'-trihydroxy-2'-oxopentyl)-amino-4-oxopyrimidine (R05048, EC 3.5.4.16). Catalysed by GTP cyclohydrolase IA: folE.
4. 2,5-Diamino-6-(5'-triphosphoryl-3',4'-trihydroxy-2'-oxopentyl)-amino-4-oxopyrimidine <=> 7,8-Dihydroneopterin 3'-triphosphate. 7,8-Dihydroneopterin 3'-triphosphate + H2O <=> 2,5-Diamino-6-(5'-triphosphoryl-3',4'-trihydroxy-2'-oxopentyl)-amino-4-oxopyrimidine (R04639, EC 3.5.4.16). Catalysed by GTP cyclohydrolase IA: folE.
5. 7,8-Dihydroneopterin 3'-triphosphate <=> Dihydroneopterin phosphate. Reaction R04638. No gene is listed for this step.
6. Dihydroneopterin phosphate <=> 7,8-Dihydroneopterin. Reaction R04621. No gene is listed for this step.
7. 7,8-Dihydroneopterin <=> 6-(Hydroxymethyl)-7,8-dihydropterin. 7,8-Dihydroneopterin <=> Glycolaldehyde + 6-(Hydroxymethyl)-7,8-dihydropterin (R03504, EC 4.1.2.25). Catalysed by 7,8-dihydroneopterin aldolase/epimerase/oxygenase: folB (RVIR1_01170).
8. 6-(Hydroxymethyl)-7,8-dihydropterin <=> 6-Hydroxymethyl-7,8-dihydropterin diphosphate. ATP + 6-(Hydroxymethyl)-7,8-dihydropterin <=> AMP + 6-Hydroxymethyl-7,8-dihydropterin diphosphate (R03503, EC 2.7.6.3). Catalysed by 2-amino-4-hydroxy-6-hydroxymethyldihydropteridine diphosphokinase / dihydropteroate synthase: folKP (RVIR1_03670).
9. From the product of step 7: 6-(Hydroxymethyl)-7,8-dihydropterin <=> Dihydropteroate. 6-(Hydroxymethyl)-7,8-dihydropterin + 4-Aminobenzoate <=> Dihydropteroate + H2O (R03066, EC 2.5.1.15). Catalysed by 2-amino-4-hydroxy-6-hydroxymethyldihydropteridine diphosphokinase / dihydropteroate synthase: folKP.
10. From the product of step 8: 6-Hydroxymethyl-7,8-dihydropterin diphosphate <=> Dihydropteroate. 6-Hydroxymethyl-7,8-dihydropterin diphosphate + 4-Aminobenzoate <=> Diphosphate + Dihydropteroate (R03067, EC 2.5.1.15). Catalysed by 2-amino-4-hydroxy-6-hydroxymethyldihydropteridine diphosphokinase / dihydropteroate synthase: folKP.
11. Dihydropteroate <=> Dihydrofolate. ATP + Dihydropteroate + L-Glutamate <=> ADP + Orthophosphate + Dihydrofolate (R02237, EC 6.3.2.12, 6.3.2.17). Catalysed by dihydrofolate synthase / folylpolyglutamate synthase: folC (RVIR1_07810).
12. Dihydrofolate <=> Tetrahydrofolate. Reaction R00936 or R00939. No gene is listed for this step.

KDO2-lipid A biosynthesis, Raetz pathway, LpxL-LpxM type (module M00060, partly present)
1. UDP-N-acetyl-alpha-D-glucosamine <=> UDP-3-O-(3-hydroxytetradecanoyl)-N-acetylglucosamine. (3R)-3-Hydroxytetradecanoyl-[acyl-carrier protein] + UDP-N-acetyl-alpha-D-glucosamine <=> Acyl-carrier protein + UDP-3-O-(3-hydroxytetradecanoyl)-N-acetylglucosamine (R04567, EC 2.3.1.129). Catalysed by UDP-N-acetylglucosamine acyltransferase: lpxA (RVIR1_08570).
2. UDP-3-O-(3-hydroxytetradecanoyl)-N-acetylglucosamine <=> UDP-3-O-(3-hydroxytetradecanoyl)-D-glucosamine. UDP-3-O-(3-hydroxytetradecanoyl)-N-acetylglucosamine + H2O <=> UDP-3-O-(3-hydroxytetradecanoyl)-D-glucosamine + Acetate (R04587, EC 3.5.1.108). Catalysed by UDP-3-O-[3-hydroxymyristoyl] N-acetylglucosamine deacetylase: lpxC (RVIR1_11740).
3. UDP-3-O-(3-hydroxytetradecanoyl)-D-glucosamine <=> UDP-2,3-bis(3-hydroxytetradecanoyl)glucosamine. UDP-3-O-(3-hydroxytetradecanoyl)-D-glucosamine + (3R)-3-Hydroxytetradecanoyl-[acyl-carrier protein] <=> UDP-2,3-bis(3-hydroxytetradecanoyl)glucosamine + Acyl-carrier protein (R04550, EC 2.3.1.191). Catalysed by UDP-3-O-[3-hydroxymyristoyl] glucosamine N-acyltransferase: lpxD (RVIR1_08590).
4. UDP-2,3-bis(3-hydroxytetradecanoyl)glucosamine <=> Lipid X. UDP-2,3-bis(3-hydroxytetradecanoyl)glucosamine + H2O <=> UMP + Lipid X (R04549, EC 3.6.1.54). Catalysed by UDP-2,3-diacylglucosamine hydrolase: lpxH (RVIR1_06500).
5. UDP-2,3-bis(3-hydroxytetradecanoyl)glucosamine + Lipid X <=> Lipid A disaccharide. UDP-2,3-bis(3-hydroxytetradecanoyl)glucosamine + Lipid X <=> UDP + Lipid A disaccharide (R04606, EC 2.4.1.182). Catalysed by lipid-A-disaccharide synthase: lpxB (RVIR1_08560).
6. Lipid A disaccharide <=> 2,3,2'3'-Tetrakis(3-hydroxytetradecanoyl)-D-glucosaminyl-1,6-beta-D-glucosamine 1,4'-bisphosphate. ATP + Lipid A disaccharide <=> ADP + 2,3,2'3'-Tetrakis(3-hydroxytetradecanoyl)-D-glucosaminyl-1,6-beta-D-glucosamine 1,4'-bisphosphate (R04657, EC 2.7.1.130). Catalysed by tetraacyldisaccharide 4'-kinase: lpxK (RVIR1_03470).
7. 2,3,2'3'-Tetrakis(3-hydroxytetradecanoyl)-D-glucosaminyl-1,6-beta-D-glucosamine 1,4'-bisphosphate <=> 3-Deoxy-D-manno-octulosonyl-lipid IV(A). 2,3,2'3'-Tetrakis(3-hydroxytetradecanoyl)-D-glucosaminyl-1,6-beta-D-glucosamine 1,4'-bisphosphate + CMP-3-deoxy-D-manno-octulosonate <=> 3-Deoxy-D-manno-octulosonyl-lipid IV(A) + CMP (R04658, EC 2.4.99.12). Catalysed by 3-deoxy-D-manno-octulosonic-acid transferase: kdtA (RVIR1_13340).
8. 3-Deoxy-D-manno-octulosonyl-lipid IV(A) <=> KDO2-lipid IVA. 3-Deoxy-D-manno-octulosonyl-lipid IV(A) + CMP-3-deoxy-D-manno-octulosonate <=> KDO2-lipid IVA + CMP (R05074, EC 2.4.99.13). Catalysed by 3-deoxy-D-manno-octulosonic-acid transferase: kdtA.
9. KDO2-lipid IVA <=> Lauroyl-KDO2-lipid IV(A). Dodecanoyl-[acyl-carrier protein] + KDO2-lipid IVA <=> Lauroyl-KDO2-lipid IV(A) + Acyl-carrier protein (R05146, EC 2.3.1.241). Catalysed by Kdo2-lipid IVA lauroyltransferase/acyltransferase: htrB (RVIR1_13520).
10. Lauroyl-KDO2-lipid IV(A) <=> KDO2-lipid A. Reaction R05075. No gene is listed for this step.

Glycolysis (Embden-Meyerhof pathway), glucose => pyruvate (module M00001, partly present)
1. alpha-D-Glucose <=> alpha-D-Glucose 6-phosphate. Reaction R01786 or R02189 or R09085. No gene is listed for this step.
2. alpha-D-Glucose 6-phosphate <=> D-Fructose 6-phosphate (R13199, EC 5.3.1.9). Catalysed by glucose-6-phosphate isomerase: pgi (RVIR1_11320).
3. D-Fructose 6-phosphate <=> D-Fructose 1,6-bisphosphate. ATP + D-Fructose 6-phosphate <=> ADP + D-Fructose 1,6-bisphosphate (R00756, EC 2.7.1.11). Catalysed by ATP-dependent phosphofructokinase / diphosphate-dependent phosphofructokinase: pfkA (RVIR1_03110).
4. D-Fructose 1,6-bisphosphate <=> Glycerone phosphate + D-Glyceraldehyde 3-phosphate (R01068, EC 4.1.2.13). Catalysed by fructose-bisphosphate aldolase, class I: fbaB (RVIR1_00320).
5. Glycerone phosphate <=> D-Glyceraldehyde 3-phosphate. Reaction R01015 (tpiA), as in step 1 of module M00002.
6. D-Glyceraldehyde 3-phosphate <=> 3-Phospho-D-glyceroyl phosphate. Reaction R01061 (gap), as in step 2 of module M00002.
7. 3-Phospho-D-glyceroyl phosphate <=> 3-Phospho-D-glycerate. Reaction R01512 (pgk), as in step 3 of module M00002.
8. 3-Phospho-D-glycerate <=> 2-Phospho-D-glycerate. Reaction R01518 (gpmI), as in step 4 of module M00002.
9. 2-Phospho-D-glycerate <=> Phosphoenolpyruvate. Reaction R00658 (eno), as in step 5 of module M00002.
10. Phosphoenolpyruvate <=> Pyruvate. Reaction R00200 (pyk), as in step 6 of module M00002.

Reductive pentose phosphate cycle (Calvin cycle) (module M00165, partly present)
1. CO2 + D-Ribulose 1,5-bisphosphate <=> 3-Phospho-D-glycerate. Reaction R00024. No gene is listed for this step.
2. 3-Phospho-D-glycerate <=> 3-Phospho-D-glyceroyl phosphate. Reaction R01512 (pgk), as in step 3 of module M00002.
3. 3-Phospho-D-glyceroyl phosphate <=> D-Glyceraldehyde 3-phosphate. Reaction R01061 (gap), as in step 2 of module M00002.
4. D-Glyceraldehyde 3-phosphate <=> Glycerone phosphate. Reaction R01015 (tpiA), as in step 1 of module M00002.
5. D-Glyceraldehyde 3-phosphate + Glycerone phosphate <=> D-Fructose 1,6-bisphosphate. Reaction R01068 (fbaB), as in step 4 of module M00001.
6. D-Fructose 1,6-bisphosphate <=> D-Fructose 6-phosphate. Reaction R00762. No gene is listed for this step.
7. D-Fructose 6-phosphate + D-Glyceraldehyde 3-phosphate <=> D-Erythrose 4-phosphate + D-Xylulose 5-phosphate (R01067, EC 2.2.1.1). Catalysed by transketolase: tktA (RVIR1_13550).
8. D-Erythrose 4-phosphate + Glycerone phosphate <=> Sedoheptulose 1,7-bisphosphate. Sedoheptulose 1,7-bisphosphate <=> Glycerone phosphate + D-Erythrose 4-phosphate (R01829, EC 4.1.2.13). Catalysed by fructose-bisphosphate aldolase, class I: fbaB.
9. From the product of step 7: D-Erythrose 4-phosphate + D-Fructose 6-phosphate <=> Sedoheptulose 7-phosphate + D-Glyceraldehyde 3-phosphate. Reaction R08575. No gene is listed for this step.
10. From the product of step 8: Sedoheptulose 1,7-bisphosphate <=> Sedoheptulose 7-phosphate. Reaction R01845. No gene is listed for this step.
11. Sedoheptulose 7-phosphate + D-Glyceraldehyde 3-phosphate <=> D-Ribose 5-phosphate + D-Xylulose 5-phosphate (R01641, EC 2.2.1.1). Catalysed by transketolase: tktA.
12. D-Ribose 5-phosphate <=> D-Ribulose 5-phosphate (R01056, EC 5.3.1.6). Catalysed by ribose 5-phosphate isomerase A: rpiA (RVIR1_00470).
13. From the product of step 11: D-Xylulose 5-phosphate <=> D-Ribulose 5-phosphate. D-Ribulose 5-phosphate <=> D-Xylulose 5-phosphate (R01529, EC 5.1.3.1). Catalysed by ribulose-phosphate 3-epimerase: rpe (RVIR1_13360).
14. D-Ribulose 5-phosphate <=> D-Ribulose 1,5-bisphosphate. Reaction R01523. No gene is listed for this step.

Riboflavin biosynthesis, plants and bacteria, GTP => riboflavin/FMN/FAD (module M00125, partly present)
1. GTP <=> 2,5-Diamino-6-(5-phospho-D-ribosylamino)pyrimidin-4(3H)-one. GTP + 4 H2O <=> Formate + 2,5-Diamino-6-(5-phospho-D-ribosylamino)pyrimidin-4(3H)-one + 2 Orthophosphate (R00425, EC 3.5.4.25). Catalysed by 3,4-dihydroxy 2-butanone 4-phosphate synthase / GTP cyclohydrolase II: ribBA (RVIR1_03080).
2. 2,5-Diamino-6-(5-phospho-D-ribosylamino)pyrimidin-4(3H)-one <=> 5-Amino-6-(5'-phosphoribosylamino)uracil. 2,5-Diamino-6-(5-phospho-D-ribosylamino)pyrimidin-4(3H)-one + H2O <=> 5-Amino-6-(5'-phosphoribosylamino)uracil + Ammonia (R03459, EC 3.5.4.26). Catalysed by diaminohydroxyphosphoribosylaminopyrimidine deaminase / 5-amino-6-(5-phosphoribosylamino)uracil reductase: ribD (RVIR1_03090).
3. 5-Amino-6-(5'-phosphoribosylamino)uracil <=> 5-Amino-6-(5'-phospho-D-ribitylamino)uracil. 5-Amino-6-(5'-phospho-D-ribitylamino)uracil + NADP+ <=> 5-Amino-6-(5'-phosphoribosylamino)uracil + NADPH + H+ (R03458, EC 1.1.1.193). Catalysed by diaminohydroxyphosphoribosylaminopyrimidine deaminase / 5-amino-6-(5-phosphoribosylamino)uracil reductase: ribD.
4. 5-Amino-6-(5'-phospho-D-ribitylamino)uracil <=> 5-Amino-6-(1-D-ribitylamino)uracil. Reaction R07280. No gene is listed for this step.
5. New starting compound: D-Ribulose 5-phosphate <=> L-3,4-Dihydroxybutan-2-one 4-phosphate. D-Ribulose 5-phosphate <=> L-3,4-Dihydroxybutan-2-one 4-phosphate + Formate (R07281, EC 4.1.99.12). Catalysed by 3,4-dihydroxy 2-butanone 4-phosphate synthase / GTP cyclohydrolase II: ribBA.
6. 5-Amino-6-(1-D-ribitylamino)uracil + L-3,4-Dihydroxybutan-2-one 4-phosphate <=> 6,7-Dimethyl-8-(D-ribityl)lumazine. 5-Amino-6-(1-D-ribitylamino)uracil + L-3,4-Dihydroxybutan-2-one 4-phosphate <=> 6,7-Dimethyl-8-(D-ribityl)lumazine + 2 H2O + Orthophosphate (R04457, EC 2.5.1.78). Catalysed by 6,7-dimethyl-8-ribityllumazine synthase: ribH (RVIR1_03070).
7. 6,7-Dimethyl-8-(D-ribityl)lumazine <=> Riboflavin. 2 6,7-Dimethyl-8-(D-ribityl)lumazine <=> Riboflavin + 5-Amino-6-(1-D-ribitylamino)uracil (R00066, EC 2.5.1.9). Catalysed by riboflavin synthase: ribE (RVIR1_13330).
8. Riboflavin <=> FMN. ATP + Riboflavin <=> ADP + FMN (R00549, EC 2.7.1.26). Catalysed by riboflavin kinase / FMN adenylyltransferase: ribF (RVIR1_03030).
9. FMN <=> FAD. ATP + FMN <=> Diphosphate + FAD (R00161, EC 2.7.7.2). Catalysed by riboflavin kinase / FMN adenylyltransferase: ribF.

C5 isoprenoid biosynthesis, non-mevalonate pathway (module M00096, partly present)
1. D-Glyceraldehyde 3-phosphate + Pyruvate <=> 1-Deoxy-D-xylulose 5-phosphate. Pyruvate + D-Glyceraldehyde 3-phosphate <=> 1-Deoxy-D-xylulose 5-phosphate + CO2 (R05636, EC 2.2.1.7). Catalysed by 1-deoxy-D-xylulose-5-phosphate synthase: dxs (RVIR1_11440).
2. 1-Deoxy-D-xylulose 5-phosphate <=> 2-C-Methyl-D-erythritol 4-phosphate. 2-C-Methyl-D-erythritol 4-phosphate + NADP+ <=> 1-Deoxy-D-xylulose 5-phosphate + NADPH + H+ (R05688, EC 1.1.1.267). Catalysed by 1-deoxy-D-xylulose-5-phosphate reductoisomerase: dxr (RVIR1_08620).
3. 2-C-Methyl-D-erythritol 4-phosphate <=> 4-(Cytidine 5'-diphospho)-2-C-methyl-D-erythritol. 2-C-Methyl-D-erythritol 4-phosphate + CTP <=> 4-(Cytidine 5'-diphospho)-2-C-methyl-D-erythritol + Diphosphate (R05633, EC 2.7.7.60). Catalysed by 2-C-methyl-D-erythritol 4-phosphate cytidylyltransferase: ispD (RVIR1_02830).
4. 4-(Cytidine 5'-diphospho)-2-C-methyl-D-erythritol <=> 2-Phospho-4-(cytidine 5'-diphospho)-2-C-methyl-D-erythritol. 4-(Cytidine 5'-diphospho)-2-C-methyl-D-erythritol + ATP <=> 2-Phospho-4-(cytidine 5'-diphospho)-2-C-methyl-D-erythritol + ADP (R05634, EC 2.7.1.148). Catalysed by 4-diphosphocytidyl-2-C-methyl-D-erythritol kinase: ispE (RVIR1_06970).
5. 2-Phospho-4-(cytidine 5'-diphospho)-2-C-methyl-D-erythritol <=> 2-C-Methyl-D-erythritol 2,4-cyclodiphosphate. 2-Phospho-4-(cytidine 5'-diphospho)-2-C-methyl-D-erythritol <=> 2-C-Methyl-D-erythritol 2,4-cyclodiphosphate + CMP (R05637, EC 4.6.1.12). Catalysed by 2-C-methyl-D-erythritol 2,4-cyclodiphosphate synthase: ispF (RVIR1_02990).
6. 2-C-Methyl-D-erythritol 2,4-cyclodiphosphate <=> 1-Hydroxy-2-methyl-2-butenyl 4-diphosphate. 2-C-Methyl-D-erythritol 2,4-cyclodiphosphate + 2 Reduced ferredoxin <=> 1-Hydroxy-2-methyl-2-butenyl 4-diphosphate + H2O + 2 Oxidized ferredoxin (R08689, EC 1.17.7.1). Catalysed by (E)-4-hydroxy-3-methylbut-2-enyl-diphosphate synthase: ispG (RVIR1_09950). Alternatively: 1-Hydroxy-2-methyl-2-butenyl 4-diphosphate + H2O + Oxidized flavodoxin <=> 2-C-Methyl-D-erythritol 2,4-cyclodiphosphate + Reduced flavodoxin (R10859, EC 1.17.7.3). Catalysed by (E)-4-hydroxy-3-methylbut-2-enyl-diphosphate synthase: ispG.
7. 1-Hydroxy-2-methyl-2-butenyl 4-diphosphate <=> Isopentenyl diphosphate. 1-Hydroxy-2-methyl-2-butenyl 4-diphosphate + 2 Reduced ferredoxin + 2 H+ <=> Isopentenyl diphosphate + 2 Oxidized ferredoxin + H2O (R05884, EC 1.17.7.4). Catalysed by 4-hydroxy-3-methylbut-2-en-1-yl diphosphate reductase: ispH (RVIR1_14330).
8. Isopentenyl diphosphate <=> Dimethylallyl diphosphate. Reaction R01123. No gene is listed for this step.

Pimeloyl-ACP biosynthesis, BioC-BioH pathway, malonyl-ACP => pimeloyl-ACP (module M00572, partly present)
1. Malonyl-[acyl-carrier protein] <=> Malonyl-[acp] methyl ester. Reaction R09543. No gene is listed for this step.
2. Malonyl-[acp] methyl ester <=> 3-Ketoglutaryl-[acp] methyl ester. Malonyl-[acp] methyl ester + Malonyl-[acyl-carrier protein] <=> 3-Ketoglutaryl-[acp] methyl ester + CO2 + Acyl-carrier protein (R10115, EC 2.3.1.179). Catalysed by 3-oxoacyl-[acyl-carrier-protein] synthase II: fabF.
3. 3-Ketoglutaryl-[acp] methyl ester <=> 3-Hydroxyglutaryl-[acp] methyl ester. 3-Ketoglutaryl-[acp] methyl ester + NADPH + H+ <=> 3-Hydroxyglutaryl-[acp] methyl ester + NADP+ (R10116, EC 1.1.1.100). Catalysed by 3-oxoacyl-[acyl-carrier protein] reductase: RVIR1_03240, fabG.
4. 3-Hydroxyglutaryl-[acp] methyl ester <=> Enoylglutaryl-[acp] methyl ester. 3-Hydroxyglutaryl-[acp] methyl ester <=> Enoylglutaryl-[acp] methyl ester + H2O (R10117, EC 4.2.1.59). Catalysed by 3-hydroxyacyl-[acyl-carrier-protein] dehydratase: fabZ.
5. Enoylglutaryl-[acp] methyl ester <=> Glutaryl-[acp] methyl ester. Enoylglutaryl-[acp] methyl ester + NADPH + H+ <=> Glutaryl-[acp] methyl ester + NADP+ (R10118, EC 1.3.1.10). Catalysed by enoyl-[acyl-carrier protein] reductase I: fabI.
6. Glutaryl-[acp] methyl ester <=> 3-Ketopimeloyl-[acp] methyl ester. Glutaryl-[acp] methyl ester + Malonyl-[acyl-carrier protein] <=> 3-Ketopimeloyl-[acp] methyl ester + CO2 + Acyl-carrier protein (R10119, EC 2.3.1.179). Catalysed by 3-oxoacyl-[acyl-carrier-protein] synthase II: fabF.
7. 3-Ketopimeloyl-[acp] methyl ester <=> 3-Hydroxypimeloyl-[acp] methyl ester. 3-Ketopimeloyl-[acp] methyl ester + NADPH + H+ <=> 3-Hydroxypimeloyl-[acp] methyl ester + NADP+ (R10120, EC 1.1.1.100). Catalysed by 3-oxoacyl-[acyl-carrier protein] reductase: RVIR1_03240, fabG.
8. 3-Hydroxypimeloyl-[acp] methyl ester <=> Enoylpimeloyl-[acp] methyl ester. 3-Hydroxypimeloyl-[acp] methyl ester <=> Enoylpimeloyl-[acp] methyl ester + H2O (R10121, EC 4.2.1.59). Catalysed by 3-hydroxyacyl-[acyl-carrier-protein] dehydratase: fabZ.
9. Enoylpimeloyl-[acp] methyl ester <=> Pimeloyl-[acyl-carrier protein] methyl ester. Enoylpimeloyl-[acp] methyl ester + NADPH + H+ <=> Pimeloyl-[acyl-carrier protein] methyl ester + NADP+ (R10122, EC 1.3.1.10). Catalysed by enoyl-[acyl-carrier protein] reductase I: fabI.
10. Pimeloyl-[acyl-carrier protein] methyl ester <=> Pimeloyl-[acyl-carrier protein]. Reaction R09725. No gene is listed for this step.

Ubiquinone biosynthesis, prokaryotes, chorismate (+ polyprenyl-PP) => ubiquinol (module M00117, partly present)
1. Chorismate <=> 4-Hydroxybenzoate. Reaction R01302. No gene is listed for this step.
2. 4-Hydroxybenzoate + all-trans-Polyprenyl diphosphate <=> 4-Hydroxy-3-polyprenylbenzoate. all-trans-Polyprenyl diphosphate + 4-Hydroxybenzoate <=> 4-Hydroxy-3-polyprenylbenzoate + Diphosphate (R05000, EC 2.5.1.39). Catalysed by 4-hydroxybenzoate polyprenyltransferase: ubiA (RVIR1_07440).
3. 4-Hydroxy-3-polyprenylbenzoate <=> 2-Polyprenylphenol. Reaction R04985. No gene is listed for this step.
4. 2-Polyprenylphenol <=> 2-Polyprenyl-6-hydroxyphenol. 2-Polyprenylphenol + NADPH + H+ + Oxygen <=> 2-Polyprenyl-6-hydroxyphenol + NADP+ + H2O (R08768, EC 1.14.13.240). Catalysed by 2-polyprenylphenol 6-hydroxylase: visC (RVIR1_04590).
5. 2-Polyprenyl-6-hydroxyphenol <=> 2-Polyprenyl-6-methoxyphenol. 2-Polyprenyl-6-hydroxyphenol + S-Adenosyl-L-methionine <=> 2-Polyprenyl-6-methoxyphenol + S-Adenosyl-L-homocysteine (R08769, EC 2.1.1.222). Catalysed by 2-polyprenyl-6-hydroxyphenyl methylase / 3-demethylubiquinone-9 3-methyltransferase: ubiG (RVIR1_11820).
6. 2-Polyprenyl-6-methoxyphenol <=> 2-Methoxy-6-all-trans-polyprenyl-1,4-benzoquinol. 2-Polyprenyl-6-methoxyphenol + Oxygen <=> 2-Methoxy-6-all-trans-polyprenyl-1,4-benzoquinol + H2O (R12658, EC 1.14.13.-). Catalysed by 2-octaprenyl-6-methoxyphenol hydroxylase: ubiH (RVIR1_04570).
7. 2-Methoxy-6-all-trans-polyprenyl-1,4-benzoquinol <=> 5-Methoxy-2-methyl-3-(all-trans-polyprenyl)benzene-1,4-diol. S-Adenosyl-L-methionine + 2-Methoxy-6-all-trans-polyprenyl-1,4-benzoquinol <=> S-Adenosyl-L-homocysteine + 5-Methoxy-2-methyl-3-(all-trans-polyprenyl)benzene-1,4-diol (R09737, EC 2.1.1.201). Catalysed by demethylmenaquinone methyltransferase / 2-methoxy-6-polyprenyl-1,4-benzoquinol methylase: ubiE (RVIR1_14380).
8. 5-Methoxy-2-methyl-3-(all-trans-polyprenyl)benzene-1,4-diol <=> 3-Demethylubiquinol. 5-Methoxy-2-methyl-3-(all-trans-polyprenyl)benzene-1,4-diol + Reduced acceptor + Oxygen <=> 3-Demethylubiquinol + Acceptor + H2O (R12067, EC 1.14.99.60). Catalysed by 3-demethoxyubiquinol 3-hydroxylase: coq7 (RVIR1_13930).
9. 3-Demethylubiquinol <=> Ubiquinol. S-Adenosyl-L-methionine + 3-Demethylubiquinol <=> S-Adenosyl-L-homocysteine + Ubiquinol (R12657, EC 2.1.1.64). Catalysed by 2-polyprenyl-6-hydroxyphenyl methylase / 3-demethylubiquinone-9 3-methyltransferase: ubiG.

Glycine cleavage system (module M00621, partly present)
1. Glycine + Lipoylprotein <=> [Protein]-S8-aminomethyldihydrolipoyllysine + CO2 (R03425, EC 1.4.4.2). Catalysed by glycine cleavage system P protein (glycine dehydrogenase) subunit 1: gcvPA (RVIR1_03690).
2. [Protein]-S8-aminomethyldihydrolipoyllysine + Tetrahydrofolate <=> Dihydrolipoylprotein + 5,10-Methylenetetrahydrofolate + Ammonia (R04125, EC 2.1.2.10). Catalysed by glycine cleavage system T protein (aminomethyltransferase): gcvT (RVIR1_03710).
3. Dihydrolipoylprotein <=> Lipoylprotein. Dihydrolipoylprotein + NAD+ <=> Lipoylprotein + NADH + H+ (R03815, EC 1.8.1.4). Catalysed by dihydrolipoyl dehydrogenase: lpdA.
4. From the substrate of step 2: Glycine + Tetrahydrofolate <=> Ammonia + 5,10-Methylenetetrahydrofolate. Glycine + Tetrahydrofolate + NAD+ <=> 5,10-Methylenetetrahydrofolate + Ammonia + CO2 + NADH + H+ (R01221, EC 1.4.1.27). Catalysed by glycine cleavage system P protein (glycine dehydrogenase) subunit 1: gcvPA; dihydrolipoyl dehydrogenase: lpdA; glycine cleavage system T protein (aminomethyltransferase): gcvT; glycine cleavage system H protein: gcvH (RVIR1_03700).

Semi-phosphorylative Entner-Doudoroff pathway, gluconate => glycerate-3P (module M00308, partly present)
1. D-Gluconic acid <=> 2-Dehydro-3-deoxy-D-gluconate. Reaction R01538. No gene is listed for this step.
2. 2-Dehydro-3-deoxy-D-gluconate <=> 2-Dehydro-3-deoxy-6-phospho-D-gluconate. ATP + 2-Dehydro-3-deoxy-D-gluconate <=> ADP + 2-Dehydro-3-deoxy-6-phospho-D-gluconate (R01541, EC 2.7.1.45). Catalysed by 2-dehydro-3-deoxygluconokinase: kdgK (RVIR1_00610).
3. 2-Dehydro-3-deoxy-6-phospho-D-gluconate <=> D-Glyceraldehyde 3-phosphate + Pyruvate (R05605, EC 4.1.2.14). Catalysed by 2-dehydro-3-deoxyphosphogluconate aldolase / (4S)-4-hydroxy-2-oxoglutarate aldolase: eda (RVIR1_00590).
4. D-Glyceraldehyde 3-phosphate <=> 3-Phospho-D-glyceroyl phosphate. Reaction R01061 (gap), as in step 2 of module M00002.
5. 3-Phospho-D-glyceroyl phosphate <=> 3-Phospho-D-glycerate. Reaction R01512 (pgk), as in step 3 of module M00002.

Proline metabolism (module M00972, partly present)
1. L-Ornithine <=> L-Glutamate 5-semialdehyde. L-Ornithine + 2-Oxoglutarate <=> L-Glutamate 5-semialdehyde + L-Glutamate (R00667, EC 2.6.1.13). Catalysed by ornithine--oxo-acid transaminase: rocD (RVIR1_11280).
2. L-Glutamate 5-semialdehyde <=> (S)-1-Pyrroline-5-carboxylate. L-Glutamate 5-semialdehyde <=> (S)-1-Pyrroline-5-carboxylate + H2O (R03314). Non-enzymatic.
3. (S)-1-Pyrroline-5-carboxylate <=> L-Proline. L-Proline + NAD+ <=> (S)-1-Pyrroline-5-carboxylate + NADH + H+ (R01248, EC 1.5.1.2). Catalysed by pyrroline-5-carboxylate reductase: proC (RVIR1_01240). Alternatively: L-Proline + NADP+ <=> (S)-1-Pyrroline-5-carboxylate + NADPH + H+ (R01251, EC 1.5.1.2). Catalysed by pyrroline-5-carboxylate reductase: proC.
